Path2Models BMID000000141044: N-Glycan biosynthesis
Organism: Acetobacter pasteurianus (strain NBRC 3283 / LMG 1513 / CCTM 1153)
1 reaction and 2 genes.
The model assigns no subsystems; reactions are grouped by the KEGG pathway of their KEGG reaction, so a group may be only a fragment of its pathway. Arrows are two-way because the pipeline did not curate directions.

1. GDPmannose:dolichyl-phosphate O-beta-D-mannosyltransferase, EC 2.4.1.83
   H(+) + GDP-alpha-D-mannose + Dolichyl phosphate ⇌ Dolichyl phosphate D-mannose + GDP(2-)  (intracellular)
   Genes: APA01_16880 or APA01_24580